EMBL GEMs Actinomyces johnsonii F0542: Alanine and Aspartate Metabolism
Organism: Actinomyces johnsonii F0542
7 reactions and 8 genes.
The model file names no subsystems; reactions are grouped by the subsystem or pathway that their identifiers have in BiGG, VMH, KEGG or MetaCyc, so a group may be only a fragment of its pathway.

reaction | equation | compartment | EC | gene rule | PMID
ALAR: Alanine racemase | L-Alanine <-> D-Alanine | cytosol | 5.1.1.1 | WP_021609949.1 | -
ALATA_L: L-alanine transaminase | 2-Oxoglutarate + L-Alanine <-> L-Glutamate + Pyruvate | cytosol | 2.6.1.2 | WP_021609745.1 or WP_021610508.1 or WP_034472286.1 | -
ASPTA: Aspartate transaminase | 2-Oxoglutarate + L-Aspartate <-> L-Glutamate + Oxaloacetate | cytosol | 2.6.1.1 | WP_009233243.1 or WP_021610508.1 or WP_034472286.1 | -
ASNNpp: L-asparaginase | L-Asparagine + H2O -> L-Aspartate + Ammonium | periplasm | 3.5.1.38 | WP_021609201.1 | -
ASNN: L-asparaginase | L-Asparagine + H2O -> L-Aspartate + Ammonium | cytosol | 3.5.1.38 | WP_021609201.1 | -
ASNS1: Asparagine synthase (glutamine-hydrolysing) | L-Aspartate + ATP + L-Glutamine + H2O -> AMP + L-Asparagine + L-Glutamate + H+ + Diphosphate | cytosol | 6.3.5.4 | WP_034471839.1 | -
ASPT: L-aspartase | L-Aspartate -> Fumarate + Ammonium | cytosol | 4.3.1.1 | WP_021610520.1 | -

Genes: WP_021609949.1, WP_021609745.1, WP_021610508.1, WP_034472286.1, WP_021609201.1, WP_034471839.1, WP_021610520.1, WP_009233243.1